One subsystem of 1280954.3 (emmamglass/ProbioticsAndWomensHealth), a genome-scale metabolic model of Hyphomonas polymorpha PS728: 5 reactions and 7 genes.
The model file names no subsystems; reactions are grouped by the subsystem or pathway that their identifiers have in BiGG, VMH, KEGG or MetaCyc, so a group may be only a fragment of its pathway.
Identifiers like hne:HNE_3148 are KEGG genes, often of other species, which seem to stand in for this genome's matching genes.

1. (5-Glutamyl)-peptide:amino-acid 5-glutamyltransferase, EC 2.3.2.2
   L-3-Cyanoalanine + L-Glutamate <=> gamma-Glutamyl-beta-cyanoalanine + H2O  (cytosol)
   Genes: hne:HNE_3148 or hne:HNE_2791

2. (R)-Prunasin beta-D-glucohydrolase, EC 3.2.1.118
   H2O + (R)-Prunasin <=> Mandelonitrile + ALPHA-D-GLUCOSE  (cytosol)
   Genes: lxy:O159_27230 or now:GBF35_11770 or hne:HNE_2446 or mfol:DXT68_14260

3. amygdalin beta-glucosidase, EC 3.2.1.117
   (R)-Prunasin + ALPHA-D-GLUCOSE <=> (R)-Amygdalin + H2O  (cytosol)
   Genes: lxy:O159_27230 or now:GBF35_11770 or hne:HNE_2446 or mfol:DXT68_14260

4. alpha-Aminopropiononitrile aminohydrolase, EC 3.5.5.1
   alpha-Aminopropiononitrile + 2 H2O + H+ <=> NH3 + D-Alanine  (cytosol)
   Genes: dar:Daro_3329

5. gamma-Amino-gamma-cyanobutanoate aminohydrolase, EC 3.5.5.1
   4-Amino-4-cyanobutanoic acid + 2 H2O <=> NH3 + D-Glutamate  (cytosol)
   Genes: dar:Daro_3329

Genes: hne:HNE_3148, hne:HNE_2791, lxy:O159_27230, now:GBF35_11770, hne:HNE_2446, mfol:DXT68_14260, dar:Daro_3329

Subsystem: Cyanoamino acid metabolism